Path2Models BMID000000140679: Pentose phosphate pathway
Organism: Streptococcus parasanguinis (strain ATCC 15912 / DSM 6778 / CIP 104372 / LMG 14537)
20 reactions and 29 genes.
The model assigns no subsystems; reactions are grouped by the KEGG pathway of their KEGG reaction, so a group may be only a fragment of its pathway. Arrows are two-way because the pipeline did not curate directions.

- D-fructofuranose 1,6-bisphosphate(4-) <=> D-glyceraldehyde 3-phosphate + glycerone phosphate in the intracellular. D-fructose-1,6-bisphosphate D-glyceraldehyde-3-phosphate-lyase (glycerone-phosphate-forming) (EC 4.1.2.13), encoded by HMPREF0833_RS09465 or MetaCyc_GI5E_1966_MONOMER.
- D-glyceraldehyde 3-phosphate + acetaldehyde <=> 2-deoxy-D-ribofuranose 5-phosphate(2-) in the intracellular. 2-deoxy-D-ribose-5-phosphate acetaldehyde-lyase (D-glyceraldehyde-3-phosphate-forming) (EC 4.1.2.4), encoded by deoC or MetaCyc_GI5E_678_MONOMER.
- 2-deoxy-alpha-D-ribose 1-phosphate(2-) <=> 2-deoxy-D-ribofuranose 5-phosphate(2-) in the intracellular. 2-deoxy-D-ribose 1-phosphate 1,5-phosphomutase (EC 5.4.2.7), encoded by HMPREF0833_RS02060 or MetaCyc_GI5E_424_MONOMER.
- H2O + acetyl phosphate(2-) + D-glyceraldehyde 3-phosphate <=> D-xylulose 5-phosphate(2-) + phosphate in the intracellular. D-Xylulose 5-phosphate D-glyceraldehyde-3-phosphate-lyase (adding phosphate; acetyl-phosphate-forming) (EC 4.1.2.22, 4.1.2.9), encoded by MetaCyc_GI5E_1167_MONOMER.
- D-xylulose 5-phosphate(2-) <=> D-ribulose 5-phosphate(2-) in the intracellular. D-Ribulose-5-phosphate 3-epimerase (EC 5.1.3.1), encoded by rpe or MetaCyc_GI5E_1296_MONOMER.
- D-ribulose 5-phosphate(2-) <=> D-ribose 5-phosphate in the intracellular. D-ribose-5-phosphate aldose-ketose-isomerase (EC 5.3.1.20, 5.3.1.6), encoded by rpiA or MetaCyc_GI5E_423_MONOMER.
- H(+) + AMP + 5-phosphoribosyl diphosphate <=> ATP + D-ribose 5-phosphate in the intracellular. ATP:D-ribose-5-phosphate diphosphotransferase (EC 2.7.6.1), encoded by HMPREF0833_RS02290 or HMPREF0833_RS07445 or MetaCyc_GI5E_470_MONOMER or MetaCyc_GI5E_1548_MONOMER.
- alpha-D-ribose 1-phosphate(2-) <=> D-ribose 5-phosphate in the intracellular. D-Ribose 1,5-phosphomutase (EC 5.4.2.2, 5.4.2.7), encoded by HMPREF0833_RS02060 or HMPREF0833_RS02330 or MetaCyc_GI5E_424_MONOMER.
- sedoheptulose 7-phosphate(2-) + D-glyceraldehyde 3-phosphate <=> D-xylulose 5-phosphate(2-) + D-ribose 5-phosphate in the intracellular. Sedoheptulose-7-phosphate:D-glyceraldehyde-3-phosphate glycolaldehyde transferase (EC 2.2.1.1), no gene assigned.
- D-xylulose 5-phosphate(2-) + D-erythrose 4-phosphate(2-) <=> D-glyceraldehyde 3-phosphate + beta-D-fructofuranose 6-phosphate(2-) in the intracellular. D-Fructose 6-phosphate:D-glyceraldehyde-3-phosphate glycolaldehyde transferase (EC 2.2.1.1), no gene assigned.
- D-erythrose 4-phosphate(2-) + beta-D-fructofuranose 6-phosphate(2-) <=> sedoheptulose 7-phosphate(2-) + D-glyceraldehyde 3-phosphate in the intracellular. sedoheptulose-7-phosphate:D-glyceraldehyde-3-phosphate glyceronetransferase (EC 2.2.1.2), encoded by MetaCyc_GI5E_1789_MONOMER.
- H(+) + D-fructofuranose 1,6-bisphosphate(4-) + ADP <=> ATP + beta-D-fructofuranose 6-phosphate(2-) in the intracellular. ATP:D-fructose-6-phosphate 1-phosphotransferase (EC 2.7.1.11), encoded by pfkA or HMPREF0833_RS03525 or MetaCyc_GI5E_266_MONOMER.
- H2O + D-fructofuranose 1,6-bisphosphate(4-) <=> beta-D-fructofuranose 6-phosphate(2-) + phosphate in the intracellular. D-Fructose-1,6-bisphosphate 1-phosphohydrolase (EC 3.1.3.11), encoded by HMPREF0833_RS03525 or pfkA or MetaCyc_GI5E_723_MONOMER.
- beta-D-fructofuranose 6-phosphate(2-) <=> alpha-D-glucose 6-phosphate(2-) in the intracellular. alpha-D-Glucose 6-phosphate ketol-isomerase (EC 5.3.1.9), encoded by HMPREF0833_RS06580 or MetaCyc_GI5E_1364_MONOMER.
- alpha-D-glucose 6-phosphate(2-) <=> beta-D-glucose 6-phosphate(2-) in the intracellular. alpha-D-Glucose 6-phosphate ketol-isomerase (EC 5.1.3.15, 5.3.1.9), encoded by HMPREF0833_RS06580.
- H(+) + 6-O-phosphono-D-glucono-1,5-lactone + NADPH <=> NADP(+) + beta-D-glucose 6-phosphate(2-) in the intracellular. D-glucose-6-phosphate:NADP+ 1-oxidoreductase (EC 1.1.1.49), encoded by zwf or MetaCyc_GI5E_916_MONOMER.
- CO(2) + D-ribulose 5-phosphate(2-) + NADPH <=> 6-phosphonatooxy-D-gluconate + NADP(+) in the intracellular. 6-phospho-D-gluconate:NADP+ 2-oxidoreductase (decarboxylating) (EC 1.1.1.-, 1.1.1.44), encoded by gndA or MetaCyc_GI5E_1080_MONOMER.
- H2O + 6-O-phosphono-D-glucono-1,5-lactone <=> H(+) + 6-phosphonatooxy-D-gluconate in the intracellular. 6-Phospho-D-glucono-1,5-lactone lactonohydrolase (EC 3.1.1.31), encoded by HMPREF0833_RS04135 or MetaCyc_GI5E_854_MONOMER.
- H(+) + AMP + D-fructofuranose 1,6-bisphosphate(4-) <=> ADP + beta-D-fructofuranose 6-phosphate(2-) in the intracellular. ADP:D-fructose-6-phosphate 1-phosphotransferase (EC 2.7.1.146), encoded by pfkA or HMPREF0833_RS03525.
- H2O + D-glucono-1,5-lactone <=> H(+) + D-gluconate in the intracellular. D-Glucono-1,5-lactone lactonohydrolase (EC 3.1.1.17), no gene assigned.

Genes: HMPREF0833_RS09465, MetaCyc_GI5E_1966_MONOMER, pfkA, HMPREF0833_RS03525, MetaCyc_GI5E_266_MONOMER, MetaCyc_GI5E_723_MONOMER, HMPREF0833_RS06580, MetaCyc_GI5E_1364_MONOMER, HMPREF0833_RS02060, MetaCyc_GI5E_424_MONOMER, deoC, MetaCyc_GI5E_678_MONOMER, HMPREF0833_RS02290, HMPREF0833_RS07445, MetaCyc_GI5E_470_MONOMER, MetaCyc_GI5E_1548_MONOMER, HMPREF0833_RS02330, rpiA, MetaCyc_GI5E_423_MONOMER, rpe, MetaCyc_GI5E_1296_MONOMER, gndA, MetaCyc_GI5E_1080_MONOMER, HMPREF0833_RS04135, MetaCyc_GI5E_854_MONOMER, zwf, MetaCyc_GI5E_916_MONOMER, MetaCyc_GI5E_1167_MONOMER, MetaCyc_GI5E_1789_MONOMER